Lactobacillus sakei subsp. sakei DSM 20017 = JCM 1157 strain LT-13 (Tjmoutinho/Lactobacillus): Starch and sucrose metabolism
Organism: Latilactobacillus sakei subsp. sakei DSM 20017 = JCM 1157
7 reactions and 5 genes.
The model file names no subsystems; reactions are grouped by the subsystem or pathway that their identifiers have in BiGG, VMH, KEGG or MetaCyc, so a group may be only a fragment of its pathway.

- Phosphate + TRHL <=> D-Glucose + beta-D-Glucose 1-phosphate in the cytosol. alpha,alpha-Trehalose:orthophosphate beta-D-glucosyltransferase (EC 2.4.1.64), encoded by 1423833_._5_._peg_._421.
- Phosphate + Maltose <=> D-Glucose + beta-D-Glucose 1-phosphate in the cytosol. Maltose:phosphate 1-beta-D-glucosyltransferase (EC 2.4.1.8), encoded by 1423833_._5_._peg_._421.
- H2O + Trehalose 6-phosphate <=> D-Glucose + D-glucose-6-phosphate in the cytosol. alpha,alpha-Trehalose-6-phosphate phosphoglucohydrolase (EC 3.2.1.122, 3.2.1.93), encoded by 1423833_._5_._peg_._1217.
- beta-D-Glucose 1-phosphate <=> beta-D-Glucose 6-phosphate in the cytosol. beta-D-Glucose 1-phosphate 1,6-phosphomutase (EC 5.4.2.6), encoded by 1423833_._5_._peg_._419 or 1423833_._5_._peg_._419.
- H2O + CELB => 2 beta-D-Glucose in the cytosol. cellobiose glucohydrolase (EC 3.2.1.21), encoded by 1423833_._5_._peg_._1242.
- H+ + Glucose-1-phosphate + 1,3-Bisphospho-D-glycerate <=> 3-Phosphoglycerate + alpha-D-glucose-1,6-biphosphate in the cytosol. 3-phospho-D-glyceroyl-phosphate:alpha-D-glucose-1-phosphate 6-phosphotransferase (EC 2.7.1.106), encoded by 1423833_._5_._peg_._1383.
- H2O + CELB => 2 D-Glucose in the cytosol. cellobiose glucohydrolase (EC 3.2.1.21, 3.2.1.74), encoded by 1423833_._5_._peg_._1242.

Genes: 1423833_._5_._peg_._421, 1423833_._5_._peg_._1242, 1423833_._5_._peg_._1383, 1423833_._5_._peg_._419, 1423833_._5_._peg_._1217